Purine and Pyrimidine Biosynthesis in an organism or community that the file does not name
Subsystem of ModelinRefCondition_indole_c (bgoli/cbmpy-dev), a genome-scale metabolic model of an organism or community that the file does not name. It holds 17 reactions.
The model file names no subsystems; reactions are grouped by the subsystem or pathway that their identifiers have in BiGG, VMH, KEGG or MetaCyc, so a group may be only a fragment of its pathway.

- ATP + H2O + L-Glutamine + UTP → ADP + 2 H+ + Phosphate + L-Glutamate + CTP in the cytosol. CTP synthase (glutamine) (EC 6.3.4.2), no gene assigned.
- L-Aspartate + Carbamoyl phosphate → H+ + Phosphate + N-Carbamoyl-L-aspartate in the cytosol. aspartate carbamoyltransferase (EC 2.1.3.2), no gene assigned.
- H2O + (S)-Dihydroorotate ⇌ H+ + N-Carbamoyl-L-aspartate in the cytosol. dihydroorotase (EC 3.5.2.3), no gene assigned.
- (S)-2-[5-Amino-1-(5-phospho-D-ribosyl)imidazole-4-carboxamido]succinate ⇌ 5-Amino-1-(5-Phospho-D-ribosyl)imidazole-4-carboxamide + Fumarate in the cytosol. adenylosuccinate lyase (EC 4.3.2.2), no gene assigned.
- 5-Amino-1-(5-Phospho-D-ribosyl)imidazole-4-carboxamide + 10-Formyltetrahydrofolate ⇌ 5-Formamido-1-(5-phospho-D-ribosyl)imidazole-4-carboxamide + 5,6,7,8-Tetrahydrofolate in the cytosol. phosphoribosylaminoimidazolecarboxamide formyltransferase (EC 2.1.2.3), no gene assigned.
- H2O + IMP ⇌ 5-Formamido-1-(5-phospho-D-ribosyl)imidazole-4-carboxamide in the cytosol. IMP cyclohydrolase (EC 2.1.2.3, 3.5.4.10), no gene assigned.
- 10-Formyltetrahydrofolate + N1-(5-Phospho-D-ribosyl)glycinamide ⇌ H+ + 5,6,7,8-Tetrahydrofolate + N2-Formyl-N1-(5-phospho-D-ribosyl)glycinamide in the cytosol. phosphoribosylglycinamide formyltransferase (EC 2.1.2.2), no gene assigned.
- ATP + H2O + L-Glutamine + N2-Formyl-N1-(5-phospho-D-ribosyl)glycinamide → ADP + H+ + Phosphate + L-Glutamate + 2-(Formamido)-N1-(5-phospho-D-ribosyl)acetamidine in the cytosol. phosphoribosylformylglycinamidine synthase (EC 6.3.5.3), no gene assigned.
- ATP + 2-(Formamido)-N1-(5-phospho-D-ribosyl)acetamidine → ADP + 2 H+ + Phosphate + 5-amino-1-(5-phospho-D-ribosyl)imidazole in the cytosol. phosphoribosylaminoimidazole synthase (EC 6.3.3.1), no gene assigned.
- N6-(1,2-Dicarboxyethyl)-AMP ⇌ AMP + Fumarate in the cytosol. adenylsuccinate lyase (EC 4.3.2.2), no gene assigned.
- NAD+ + H2O + IMP → H+ + NADH + Xanthosine 5'-phosphate in the cytosol. IMP dehydrogenase (EC 1.1.1.205), no gene assigned.
- ATP + Ammonium + Xanthosine 5'-phosphate → 2 H+ + Diphosphate + AMP + GMP in the cytosol. GMP synthase (EC 6.3.5.2), no gene assigned.
- ATP + H2O + L-Glutamine + Xanthosine 5'-phosphate → 2 H+ + Diphosphate + L-Glutamate + AMP + GMP in the cytosol. GMP synthase (EC 6.3.5.2), no gene assigned.
- GTP + L-Aspartate + IMP → 2 H+ + Phosphate + N6-(1,2-Dicarboxyethyl)-AMP + GDP in the cytosol. adenylosuccinate synthase (EC 6.3.4.4), no gene assigned.
- H+ + Orotidine 5'-phosphate → CO2 + UMP in the cytosol. orotidine-5'-phosphate decarboxylase (EC 4.1.1.23), no gene assigned.
- Diphosphate + Orotidine 5'-phosphate ⇌ 5-Phospho-alpha-D-ribose 1-diphosphate + Orotate in the cytosol. orotate phosphoribosyltransferase (EC 2.4.2.10), no gene assigned.
- H2O + L-Glutamine + 5-Phospho-alpha-D-ribose 1-diphosphate → Diphosphate + L-Glutamate + 5-Phospho-beta-D-ribosylamine in the cytosol. glutamine phosphoribosyldiphosphate amidotransferase (EC 2.4.2.14), no gene assigned.